One subsystem of Path2Models BMID000000141458, a genome-scale metabolic model of Campylobacter jejuni subsp. doylei (strain ATCC BAA-1458 / RM4099 / 269.97): 4 reactions and 2 genes.
The model assigns no subsystems; reactions are grouped by the KEGG pathway of their KEGG reaction, so a group may be only a fragment of its pathway. Arrows are two-way because the pipeline did not curate directions.

1. D-glyceraldehyde-3-phosphate aldose-ketose-isomerase, EC 5.3.1.1
   glycerone phosphate <=> D-glyceraldehyde 3-phosphate  (intracellular)
   Genes: JJD26997_1735
   KEGG R01015

2. 1D-myo-Inositol 3-phosphate phosphohydrolase, EC 3.1.3.25
   H2O + 1D-myo-inositol 3-phosphate(2-) <=> myo-inositol + phosphate  (intracellular)
   Genes: JJD26997_0141
   KEGG R01187

3. 1D-myo-Inositol 4-phosphate phosphohydrolase, EC 3.1.3.25
   H2O + 1D-myo-inositol 4-phosphate(2-) <=> myo-inositol + phosphate  (intracellular)
   Genes: JJD26997_0141
   KEGG R01186

4. 1D-myo-Inositol 1-phosphate phosphohydrolase, EC 3.1.3.25
   H2O + 1D-myo-inositol 1-phosphate(2-) <=> myo-inositol + phosphate  (intracellular)
   Genes: JJD26997_0141
   KEGG R01185

Subsystem: Inositol phosphate metabolism